One subsystem of AGORA2 Staphylococcus aureus M0252, a genome-scale metabolic model of Staphylococcus aureus M0252, version 2.01: 10 reactions and 8 genes.

1. NAD Kinase, EC 2.7.1.23
   ATP + NAD+ => ADP + H+ + NADP+  (cytosol)
   Genes: SY9_RS13605
   Rhea 18632; KEGG R00104; MetaNetX MNXR101882

2. NAD kinase (dTTP), EC 2.7.1.23
   dTTP + NAD+ => dTDP + H+ + NADP+  (cytosol)
   Genes: SY9_RS13605
   MetaNetX MNXR94325

3. Purine-Nucleoside Phosphorylase, EC 2.4.2.-, 2.4.2.1
   phosphate + N-Ribosylnicotinamide <=> H+ + Nicotinamide + alpha-D-Ribose 1-phosphate  (cytosol)
   Genes: SY9_RS09465 or SY9_RS06020
   KEGG R02294; MetaNetX MNXR103048

4. nicotinamidase, EC 3.5.1.19
   H2O + Nicotinamide => Nicotinate + Ammonium  (cytosol)
   Genes: SY9_RS05330
   MetaNetX MNXR83458

5. NAPRTase, EC 2.4.2.11
   H+ + Nicotinate + 5-Phospho-alpha-D-ribose 1-diphosphate => Nicotinate D-ribonucleotide + Diphosphate  (cytosol)
   Genes: SY9_RS05305
   MetaNetX MNXR101910

6. Nicotinate-Nucleotide Adenylyltransferase, EC 2.7.7.1, 2.7.7.18
   ATP + H+ + Nicotinate D-ribonucleotide => Deamino-NAD+ + Diphosphate  (cytosol)
   Genes: 1157019.3.2487_4.peg
   Rhea 22863; KEGG R03005; MetaNetX MNXR101978

7. NAD synthase (nh3), EC 6.3.1.5, 6.3.5.1
   ATP + Deamino-NAD+ + Ammonium => AMP + H+ + NAD+ + Diphosphate  (cytosol)
   Genes: 1157019.3.247.peg
   Rhea 21191; KEGG R00189; MetaNetX MNXR101897

8. Nicotinate-nucleotide dimethylbenzimidazole phosphoribosyltransferase, EC 2.4.2.21
   5,6-Dimethylbenzimidazole + Nicotinate D-ribonucleotide => N1-(5-Phospho-alpha-D-ribosyl)-5,6-dimethylbenzimidazole + H+ + Nicotinate  (cytosol)
   MetaNetX MNXR3837

9. nucleotide phosphatase, EC 2.4.2.1
   H+ + Nicotinate + alpha-D-Ribose 1-phosphate <=> Nicotinate D-ribonucleoside + phosphate  (cytosol)
   Genes: SY9_RS06020 or SY9_RS09465
   MetaNetX MNXR3856

10. Nicotinate D-Ribonucleotide Phosphohydrolase, EC 3.1.3.-, 3.1.3.5
   H2O + Nicotinate D-ribonucleotide => Nicotinate D-ribonucleoside + phosphate  (cytosol)
   Genes: SY9_RS08965
   Rhea 30938; KEGG R03346; MetaNetX MNXR102027

Genes: SY9_RS13605, 1157019.3.247.peg, SY9_RS05305, SY9_RS05330, 1157019.3.2487_4.peg, SY9_RS06020, SY9_RS09465, SY9_RS08965

Subsystem: NAD metabolism